69823.0 (lanl/friendlyNets): D-Glutamine and D-glutamate metabolism
Organism: Selenomonas sputigena
3 reactions and 3 genes.
The model file names no subsystems; reactions are grouped by the subsystem or pathway that their identifiers have in BiGG, VMH, KEGG or MetaCyc, so a group may be only a fragment of its pathway.

1. UDP-N-acetylmuramate:L-alanine ligase (ADP-forming), EC 6.3.2.8
   UDP-MurNAc + ATP + L-Alanine → UDP-N-acetylmuramoyl-L-alanine + ADP + Phosphate + H+  (cytosol)
   Genes: WP_265070972.1

2. UDP-N-acetylmuramoyl-L-alanine:D-glutamate ligase(ADP-forming), EC 6.3.2.9
   ATP + D-Glutamate + UDP-N-acetylmuramoyl-L-alanine → ADP + Phosphate + H+ + UDP-N-acetylmuramoyl-L-alanyl-D-glutamate  (cytosol)
   Genes: WP_265070970.1

3. glutamate racemase, EC 5.1.1.3
   L-Glutamate ⇌ D-Glutamate  (cytosol)
   Genes: WP_265071791.1

Genes: WP_265070972.1, WP_265070970.1, WP_265071791.1